Path2Models BMID000000141382: Galactose metabolism
Organism: Corynebacterium urealyticum (strain ATCC 43042 / DSM 7109)
12 reactions and 9 genes.
The model assigns no subsystems; reactions are grouped by the KEGG pathway of their KEGG reaction, so a group may be only a fragment of its pathway. Arrows are two-way because the pipeline did not curate directions.

reaction | equation | compartment | EC | gene rule | PMID
MNXR14890_i: ATP:alpha-D-glucose 6-phosphotransferase | H(+) + alpha-D-glucose 6-phosphate(2-) + ADP <-> ATP + alpha-D-glucose | intracellular | 2.7.1.1, 2.7.1.2 | cur_1228 or cur_0902 | -
MNXR14892_i: alpha-D-Glucose 6-phosphate phosphohydrolase | H2O + alpha-D-glucose 6-phosphate(2-) <-> phosphate + alpha-D-glucose | intracellular | 3.1.3.9 | cur_0902 or cur_1228 | -
MNXR37123_i: UTP:alpha-D-glucose-1-phosphate uridylyltransferase | H(+) + diphosphate(3-) + UDP-D-glucose(2-) <-> H(+) + UTP (3-) + alpha-D-glucose 1-phosphate(2-) | intracellular | 2.7.7.9 | cur_0551 or MetaCyc_GJ8Y_562_MONOMER | -
MNXR56013_i: UDP-glucose:alpha-D-galactose-1-phosphate uridylyltransferase | alpha-D-galactose 1-phosphate(2-) + UDP-D-glucose(2-) <-> alpha-D-glucose 1-phosphate(2-) + UDP-alpha-D-galactose | intracellular | 2.7.7.12 | - | -
MNXR55998_i: UDP-glucose 4-epimerase | UDP-D-glucose(2-) <-> UDP-alpha-D-galactose | intracellular | 5.1.3.2 | cur_0892 or MetaCyc_GJ8Y_908_MONOMER | -
MNXR55999_i: UDP-D-galactopyranose furanomutase | UDP-alpha-D-galactose <-> UDP-alpha-D-galactofuranose | intracellular | 5.4.99.9 | MetaCyc_GJ8Y_149_MONOMER | -
MNXR59464_i: UTP:D-Tagatose 6-phosphate 1-phosphotransferase | 2 H(+) + D-tagatose 1,6-bisphosphate + UDP <-> UTP (3-) + D-tagatofuranose 6-phosphate(2-) | intracellular | 2.7.1.11 | cur_0738 | -
MNXR4173_i: ATP:D-tagatose-6-phosphate 1-phosphotransferase | H(+) + D-tagatose 1,6-bisphosphate + ADP <-> ATP + D-tagatofuranose 6-phosphate(2-) | intracellular | 2.7.1.11, 2.7.1.144, 2.7.1.145, 2.7.1.56 | cur_0738 | -
MNXR59463_i: CTP:D-Tagatose 6-phosphate 1-phosphotransferase | 2 H(+) + D-tagatose 1,6-bisphosphate + CDP <-> CTP(3-) + D-tagatofuranose 6-phosphate(2-) | intracellular | 2.7.1.11 | cur_0738 | -
MNXR59465_i: ITP:D-Tagatose 6-phosphate 1-phosphotransferase | 2 H(+) + D-tagatose 1,6-bisphosphate + IDP <-> ITP(3-) + D-tagatofuranose 6-phosphate(2-) | intracellular | 2.7.1.11 | cur_0738 | -
MNXR59507_i: Stachyose fructohydrolase | stachyose + H2O <-> beta-D-fructofuranose + manninotriose | intracellular | 3.2.1.26 | cur_0669 | -
MNXR55876_i: Raffinose fructohydrolase | H2O + raffinose <-> melibiose + beta-D-fructofuranose | intracellular | 3.2.1.26 | cur_0669 | -